One subsystem of AGORA2 Staphylococcus aureus subsp aureus 58 424, a genome-scale metabolic model of Staphylococcus aureus subsp aureus 58 424, version 2.01: 119 reactions and 9 genes.

1. 2-methylpropionyl-ACPmalonyl-[acyl-carrier-protein] C-acyltransferase (decarboxylating), EC 2.3.1.41
   2-methylpropionyl-ACP,isobutyryl-ACP + H+ + Malonyl-[acyl-carrier protein] -> 4-methyl-3-oxo-pentanoyl-ACP + acyl carrier protein + CO2  (cytosol)
   Genes: SCAG_RS12615 and SCAG_RS12620

2. 4-methyl-3-oxo-pentanoyl-ACPNADP+ oxidoreductase, EC 1.1.1.100
   4-methyl-3-oxo-pentanoyl-ACP + H+ + NADPH <-> 4-methyl-3-hydroxy-pentanoyl-ACP + NADP+  (cytosol)
   Genes: SCAG_RS13815

3. 3-methylbutanoyl-ACPmalonyl-[acyl-carrier-protein] C-acyltransferase (decarboxylating), EC 2.3.1.41
   3-methylbutanoyl-ACP,isovaleryl-ACP + H+ + Malonyl-[acyl-carrier protein] -> 5-methyl-3-oxo-hexanoyl-ACP + acyl carrier protein + CO2  (cytosol)
   Genes: SCAG_RS12615 and SCAG_RS12620

4. 5-methyl-3-oxo-hexanoyl-ACPNADP+ oxidoreductase, EC 1.1.1.100
   5-methyl-3-oxo-hexanoyl-ACP + H+ + NADPH <-> 5-methyl-3-hydroxy-hexanoyl-ACP + NADP+  (cytosol)
   Genes: SCAG_RS13815

5. 5-methyl-3-hydroxy-hexanoyl-ACP hydro-lyase, EC 4.2.1.59
   5-methyl-3-hydroxy-hexanoyl-ACP -> 5-methyl-trans-hex-2-enoyl-ACP + H2O  (cytosol)

6. 5-methyl-trans-hex-2-enoyl-ACPNAD+ oxidoreductase (A-specific), EC 1.3.1.9
   5-methyl-trans-hex-2-enoyl-ACP + H+ + NADH -> 5-methyl-hexanoyl-ACP + NAD+  (cytosol)
   Genes: SCAG_RS12750

7. 5-methyl-hexanoyl-ACPmalonyl-[acyl-carrier-protein] C-acyltransferase (decarboxylating), EC 2.3.1.41
   5-methyl-hexanoyl-ACP + H+ + Malonyl-[acyl-carrier protein] -> 7-methyl-3-oxo-octanoyl-ACP + acyl carrier protein + CO2  (cytosol)
   Genes: SCAG_RS12620 and SCAG_RS12615

8. 7-methyl-3-oxo-octanoyl-ACPNADP+ oxidoreductase, EC 1.1.1.100
   7-methyl-3-oxo-octanoyl-ACP + H+ + NADPH <-> 7-methyl-3-hydroxy-octanoyl-ACP + NADP+  (cytosol)
   Genes: SCAG_RS13815

9. 7-methyl-3-hydroxy-octanoyl-ACP hydro-lyase, EC 4.2.1.59
   7-methyl-3-hydroxy-octanoyl-ACP -> 7-methyl-trans-oct-2-enoyl-ACP + H2O  (cytosol)

10. 7-methyl-trans-oct-2-enoyl-ACPNAD+ oxidoreductase (A-specific), EC 1.3.1.9
   7-methyl-trans-oct-2-enoyl-ACP + H+ + NADH -> 7-methyl-octanoyl-ACP + NAD+  (cytosol)
   Genes: SCAG_RS12750

11. 7-methyl-octanoyl-ACPmalonyl-[acyl-carrier-protein] C-acyltransferase (decarboxylating), EC 2.3.1.41
   7-methyl-octanoyl-ACP + H+ + Malonyl-[acyl-carrier protein] -> 9-methyl-3-oxo-decanoyl-ACP + acyl carrier protein + CO2  (cytosol)
   Genes: SCAG_RS12615 and SCAG_RS12620

12. 9-methyl-3-oxo-decanoyl-ACPNADP+ oxidoreductase, EC 1.1.1.100
   9-methyl-3-oxo-decanoyl-ACP + H+ + NADPH <-> 9-methyl-3-hydroxy-decanoyl-ACP + NADP+  (cytosol)
   Genes: SCAG_RS13815

13. 9-methyl-3-hydroxy-decanoyl-ACP hydro-lyase, EC 4.2.1.59
   9-methyl-3-hydroxy-decanoyl-ACP -> 9-methyl-trans-dec-2-enoyl-ACP + H2O  (cytosol)

14. 9-methyl-trans-dec-2-enoyl-ACPNAD+ oxidoreductase (A-specific), EC 1.3.1.9
   9-methyl-trans-dec-2-enoyl-ACP + H+ + NADH -> 9-methyl-decanoyl-ACP + NAD+  (cytosol)
   Genes: SCAG_RS12750

15. 9-methyl-decanoyl-ACPmalonyl-[acyl-carrier-protein] C-acyltransferase (decarboxylating), EC 2.3.1.41
   9-methyl-decanoyl-ACP + H+ + Malonyl-[acyl-carrier protein] -> 11-methyl-3-oxo-dodecanoyl-ACP + acyl carrier protein + CO2  (cytosol)
   Genes: SCAG_RS12615 and SCAG_RS12620

16. 11-methyl-3-oxo-dodecanoyl-ACPNADP+ oxidoreductase, EC 1.1.1.100
   11-methyl-3-oxo-dodecanoyl-ACP + H+ + NADPH <-> 11-methyl-3-hydroxy-dodecanoyl-ACP + NADP+  (cytosol)
   Genes: SCAG_RS13815

17. 11-methyl-3-hydroxy-dodecanoyl-ACP hydro-lyase, EC 4.2.1.59
   11-methyl-3-hydroxy-dodecanoyl-ACP -> 11-methyl-trans-dodec-2-enoyl-ACP + H2O  (cytosol)

18. 11-methyl-trans-dodec-2-enoyl-ACPNAD+ oxidoreductase (A-specific), EC 1.3.1.9
   11-methyl-trans-dodec-2-enoyl-ACP + H+ + NADH -> 11-methyl-dodecanoyl-ACP + NAD+  (cytosol)
   Genes: SCAG_RS12750

19. 11-methyl-dodecanoyl-ACPmalonyl-[acyl-carrier-protein] C-acyltransferase (decarboxylating), EC 2.3.1.41
   11-methyl-dodecanoyl-ACP + H+ + Malonyl-[acyl-carrier protein] -> 13-methyl-3-oxo-tetra-decanoyl-ACP + acyl carrier protein + CO2  (cytosol)
   Genes: SCAG_RS12615 and SCAG_RS12620

20. 13-methyl-3-oxo-tetra-decanoyl-ACPNADP+ oxidoreductase, EC 1.1.1.100
   13-methyl-3-oxo-tetra-decanoyl-ACP + H+ + NADPH <-> 13-methyl-3-hydroxy-tetra-decanoyl-ACP + NADP+  (cytosol)
   Genes: SCAG_RS13815

21. 13-methyl-3-hydroxy-tetra-decanoyl-ACP hydro-lyase, EC 4.2.1.59
   13-methyl-3-hydroxy-tetra-decanoyl-ACP -> 13-methyl-trans-tetra-dec-2-enoyl-ACP + H2O  (cytosol)

22. 13-methyl-trans-tetra-dec-2-enoyl-ACPNAD+ oxidoreductase (A-specific), EC 1.3.1.9
   13-methyl-trans-tetra-dec-2-enoyl-ACP + H+ + NADH -> 13-methyl-tetra-decanoyl-ACP + NAD+  (cytosol)
   Genes: SCAG_RS12750

23. 13-methyl-tetra-decanoyl-ACPmalonyl-[acyl-carrier-protein] C-acyltransferase (decarboxylating), EC 2.3.1.41
   13-methyl-tetra-decanoyl-ACP + H+ + Malonyl-[acyl-carrier protein] -> 15-methyl-3-oxo-hexa-decanoyl-ACP + acyl carrier protein + CO2  (cytosol)
   Genes: SCAG_RS12615 and SCAG_RS12620

24. 15-methyl-3-oxo-hexa-decanoyl-ACPNADP+ oxidoreductase, EC 1.1.1.100
   15-methyl-3-oxo-hexa-decanoyl-ACP + H+ + NADPH <-> 15-methyl-3-hydroxy-hexa-decanoyl-ACP + NADP+  (cytosol)
   Genes: SCAG_RS13815

25. 15-methyl-3-hydroxy-hexa-decanoyl-ACP hydro-lyase, EC 4.2.1.59
   15-methyl-3-hydroxy-hexa-decanoyl-ACP -> 15-methyl-trans-hexa-dec-2-enoyl-ACP + H2O  (cytosol)

26. 15-methyl-trans-hexa-dec-2-enoyl-ACPNAD+ oxidoreductase (A-specific), EC 1.3.1.9
   15-methyl-trans-hexa-dec-2-enoyl-ACP + H+ + NADH -> 15-methyl-hexa-decanoyl-ACP + NAD+  (cytosol)
   Genes: SCAG_RS12750

27. 4-methyl-3-oxo-hexanoyl-ACPmalonyl-[acyl-carrier-protein] C-acyltransferase (decarboxylating), EC 2.3.1.41
   2-methylbutanoyl-ACP,2-methylbutyryl-ACP + H+ + Malonyl-[acyl-carrier protein] -> 4-methyl-3-oxo-hexanoyl-ACP + acyl carrier protein + CO2  (cytosol)
   Genes: SCAG_RS12615 and SCAG_RS12620

28. 4-methyl-3-oxo-hexanoyl-ACPNADP+ oxidoreductase, EC 1.1.1.100
   4-methyl-3-oxo-hexanoyl-ACP + H+ + NADPH <-> 4-methyl-3-hydroxy-hexanoyl-ACP + NADP+  (cytosol)
   Genes: SCAG_RS13815

29. 4-methyl-3-hydroxy-hexanoyl-ACP hydro-lyase, EC 4.2.1.59
   4-methyl-3-hydroxy-hexanoyl-ACP -> 4-methyl-trans-hex-2-enoyl-ACP + H2O  (cytosol)

30. 4-methyl-trans-hex-2-enoyl-ACPNAD+ oxidoreductase (A-specific), EC 1.3.1.9
   4-methyl-trans-hex-2-enoyl-ACP + H+ + NADH -> 4-methyl-hexanoyl-ACP + NAD+  (cytosol)
   Genes: SCAG_RS12750

31. 4-methyl-hexanoyl-ACPmalonyl-[acyl-carrier-protein] C-acyltransferase (decarboxylating), EC 2.3.1.41
   4-methyl-hexanoyl-ACP + H+ + Malonyl-[acyl-carrier protein] -> 6-methyl-3-oxo-octanoyl-ACP + acyl carrier protein + CO2  (cytosol)
   Genes: SCAG_RS12620 and SCAG_RS12615

32. 6-methyl-3-oxo-octanoyl-ACPNADP+ oxidoreductase, EC 1.1.1.100
   6-methyl-3-oxo-octanoyl-ACP + H+ + NADPH <-> 6-methyl-3-hydroxy-octanoyl-ACP + NADP+  (cytosol)
   Genes: SCAG_RS13815

33. 6-methyl-3-hydroxy-octanoyl-ACP hydro-lyase, EC 4.2.1.59
   6-methyl-3-hydroxy-octanoyl-ACP -> 6-methyl-trans-oct-2-enoyl-ACP + H2O  (cytosol)

34. 6-methyl-trans-oct-2-enoyl-ACPNAD+ oxidoreductase (A-specific), EC 1.3.1.9
   6-methyl-trans-oct-2-enoyl-ACP + H+ + NADH -> 6-methyl-octanoyl-ACP + NAD+  (cytosol)
   Genes: SCAG_RS12750

35. 6-methyl-octanoyl-ACPmalonyl-[acyl-carrier-protein] C-acyltransferase (decarboxylating), EC 2.3.1.41
   6-methyl-octanoyl-ACP + H+ + Malonyl-[acyl-carrier protein] -> 8-methyl-3-oxo-decanoyl-ACP + acyl carrier protein + CO2  (cytosol)
   Genes: SCAG_RS12615 and SCAG_RS12620

36. 8-methyl-3-oxo-decanoyl-ACPNADP+ oxidoreductase, EC 1.1.1.100
   8-methyl-3-oxo-decanoyl-ACP + H+ + NADPH <-> 8-methyl-3-hydroxy-decanoyl-ACP + NADP+  (cytosol)
   Genes: SCAG_RS13815

37. 8-methyl-3-hydroxy-decanoyl-ACP hydro-lyase, EC 4.2.1.59
   8-methyl-3-hydroxy-decanoyl-ACP -> 8-methyl-trans-dec-2-enoyl-ACP + H2O  (cytosol)

38. 8-methyl-trans-dec-2-enoyl-ACPNAD+ oxidoreductase (A-specific), EC 1.3.1.9
   8-methyl-trans-dec-2-enoyl-ACP + H+ + NADH -> 8-methyl-decanoyl-ACP + NAD+  (cytosol)
   Genes: SCAG_RS12750

39. 8-methyl-decanoyl-ACPmalonyl-[acyl-carrier-protein] C-acyltransferase (decarboxylating), EC 2.3.1.41
   8-methyl-decanoyl-ACP + H+ + Malonyl-[acyl-carrier protein] -> 10-methyl-3-oxo-dodecanoyl-ACP + acyl carrier protein + CO2  (cytosol)
   Genes: SCAG_RS12615 and SCAG_RS12620

40. 10-methyl-3-oxo-dodecanoyl-ACPNADP+ oxidoreductase, EC 1.1.1.100
   10-methyl-3-oxo-dodecanoyl-ACP + H+ + NADPH <-> 10-methyl-3-hydroxy-dodecanoyl-ACP + NADP+  (cytosol)
   Genes: SCAG_RS13815

41. 10-methyl-3-hydroxy-dodecanoyl-ACP hydro-lyase, EC 4.2.1.59
   10-methyl-3-hydroxy-dodecanoyl-ACP -> 10-methyl-trans-dodec-2-enoyl-ACP + H2O  (cytosol)

42. 10-methyl-trans-dodec-2-enoyl-ACPNAD+ oxidoreductase (A-specific), EC 1.3.1.9
   10-methyl-trans-dodec-2-enoyl-ACP + H+ + NADH -> 10-methyl-dodecanoyl-ACP + NAD+  (cytosol)
   Genes: SCAG_RS12750

43. 10-methyl-dodecanoyl-ACPmalonyl-[acyl-carrier-protein] C-acyltransferase (decarboxylating), EC 2.3.1.41
   10-methyl-dodecanoyl-ACP + H+ + Malonyl-[acyl-carrier protein] -> 12-methyl-3-oxo-tetra-decanoyl-ACP + acyl carrier protein + CO2  (cytosol)
   Genes: SCAG_RS12615 and SCAG_RS12620

44. 12-methyl-3-oxo-tetra-decanoyl-ACPNADP+ oxidoreductase, EC 1.1.1.100
   12-methyl-3-oxo-tetra-decanoyl-ACP + H+ + NADPH <-> 12-methyl-3-hydroxy-tetra-decanoyl-ACP + NADP+  (cytosol)
   Genes: SCAG_RS13815

45. 12-methyl-3-hydroxy-tetra-decanoyl-ACP hydro-lyase, EC 4.2.1.59
   12-methyl-3-hydroxy-tetra-decanoyl-ACP -> 12-methyl-trans-tetra-dec-2-enoyl-ACP + H2O  (cytosol)

46. 12-methyl-trans-tetra-dec-2-enoyl-ACPNAD+ oxidoreductase (A-specific), EC 1.3.1.9
   12-methyl-trans-tetra-dec-2-enoyl-ACP + H+ + NADH -> 12-methyl-tetra-decanoyl-ACP + NAD+  (cytosol)
   Genes: SCAG_RS12750

47. 12-methyl-tetra-decanoyl-ACPmalonyl-[acyl-carrier-protein] C-acyltransferase (decarboxylating), EC 2.3.1.41
   12-methyl-tetra-decanoyl-ACP + H+ + Malonyl-[acyl-carrier protein] -> 14-methyl-3-oxo-hexa-decanoyl-ACP + acyl carrier protein + CO2  (cytosol)
   Genes: SCAG_RS12620 and SCAG_RS12615

48. 14-methyl-3-oxo-hexa-decanoyl-ACPNADP+ oxidoreductase, EC 1.1.1.100
   14-methyl-3-oxo-hexa-decanoyl-ACP + H+ + NADPH <-> 14-methyl-3-hydroxy-hexa-decanoyl-ACP + NADP+  (cytosol)
   Genes: SCAG_RS13815

49. 14-methyl-3-hydroxy-hexa-decanoyl-ACP hydro-lyase, EC 4.2.1.59
   14-methyl-3-hydroxy-hexa-decanoyl-ACP -> 14-methyl-trans-hexa-dec-2-enoyl-ACP + H2O  (cytosol)

50. 14-methyl-trans-hexa-dec-2-enoyl-ACPNAD+ oxidoreductase (A-specific), EC 1.3.1.9
   14-methyl-trans-hexa-dec-2-enoyl-ACP + H+ + NADH -> 14-methyl-hexa-decanoyl-ACP + NAD+  (cytosol)
   Genes: SCAG_RS12750

51. 10-methyl-trans-undec-2-enoyl-ACPNAD+ oxidoreductase (A-specific), EC 1.3.1.9
   10-methyl-trans-undec-2-enoyl-ACP + H+ + NADH -> 10-methyl-undecanoyl-ACP + NAD+  (cytosol)
   Genes: SCAG_RS12750

52. 10-methyl-undecanoyl-ACPmalonyl-[acyl-carrier-protein] C-acyltransferase (decarboxylating), EC 2.3.1.41
   10-methyl-undecanoyl-ACP + H+ + Malonyl-[acyl-carrier protein] -> 12-methyl-3-oxo-tridecanoyl-ACP + acyl carrier protein + CO2  (cytosol)
   Genes: SCAG_RS12620 and SCAG_RS12615

53. 12-methyl-3-oxo-tridecanoyl-ACPNADP+ oxidoreductase, EC 1.1.1.100
   12-methyl-3-oxo-tridecanoyl-ACP + H+ + NADPH <-> 12-methyl-3-hydroxy-tridecanoyl-ACP + NADP+  (cytosol)
   Genes: SCAG_RS13815

54. 12-methyl-trans-tridec-2-enoyl-ACPNAD+ oxidoreductase (A-specific), EC 1.3.1.9
   12-methyl-trans-tridec-2-enoyl-ACP + H+ + NADH -> 12-methyl-tridecanoyl-ACP + NAD+  (cytosol)
   Genes: SCAG_RS12750

55. 12-methyl-tridecanoyl-ACPmalonyl-[acyl-carrier-protein] C-acyltransferase (decarboxylating), EC 2.3.1.41
   12-methyl-tridecanoyl-ACP + H+ + Malonyl-[acyl-carrier protein] -> 14-methyl-3-oxo-pentadecanoyl-ACP + acyl carrier protein + CO2  (cytosol)
   Genes: SCAG_RS12620 and SCAG_RS12615

56. 14-methyl-3-oxo-pentadecanoyl-ACPNADP+ oxidoreductase, EC 1.1.1.100
   14-methyl-3-oxo-pentadecanoyl-ACP + H+ + NADPH <-> 14-methyl-3-hydroxy-pentadecanoyl-ACP + NADP+  (cytosol)
   Genes: SCAG_RS13815

57. 14-methyl-trans-pentadec-2-enoyl-ACPNAD+ oxidoreductase (A-specific), EC 1.3.1.9
   14-methyl-trans-pentadec-2-enoyl-ACP + H+ + NADH -> 14-methyl-pentadecanoyl-ACP + NAD+  (cytosol)
   Genes: SCAG_RS12750

58. 4-methyl-trans-pent-2-enoyl-ACPNAD+ oxidoreductase (A-specific), EC 1.3.1.9
   4-methyl-trans-pent-2-enoyl-ACP + H+ + NADH -> 4-methyl-pentanoyl-ACP + NAD+  (cytosol)
   Genes: SCAG_RS12750

59. 4-methyl-pentanoyl-ACPmalonyl-[acyl-carrier-protein] C-acyltransferase (decarboxylating), EC 2.3.1.41
   4-methyl-pentanoyl-ACP + H+ + Malonyl-[acyl-carrier protein] -> 6-methyl-3-oxo-heptanoyl-ACP + acyl carrier protein + CO2  (cytosol)
   Genes: SCAG_RS12615 and SCAG_RS12620

60. 6-methyl-3-oxo-heptanoyl-ACPNADP+ oxidoreductase, EC 1.1.1.100
   6-methyl-3-oxo-heptanoyl-ACP + H+ + NADPH <-> 6-methyl-3-hydroxy-heptanoyl-ACP + NADP+  (cytosol)
   Genes: SCAG_RS13815

61. 6-methyl-trans-hept-2-enoyl-ACPNAD+ oxidoreductase (A-specific), EC 1.3.1.9
   6-methyl-trans-hept-2-enoyl-ACP + H+ + NADH -> 6-methyl-heptanoyl-ACP + NAD+  (cytosol)
   Genes: SCAG_RS12750

62. 6-methyl-heptanoyl-ACPmalonyl-[acyl-carrier-protein] C-acyltransferase (decarboxylating), EC 2.3.1.41
   6-methyl-heptanoyl-ACP + H+ + Malonyl-[acyl-carrier protein] -> 8-methyl-3-oxo-nonanoyl-ACP + acyl carrier protein + CO2  (cytosol)
   Genes: SCAG_RS12615 and SCAG_RS12620

63. 8-methyl-3-oxo-nonanoyl-ACPNADP+ oxidoreductase, EC 1.1.1.100
   8-methyl-3-oxo-nonanoyl-ACP + H+ + NADPH <-> 8-methyl-3-hydroxy-nonanoyl-ACP + NADP+  (cytosol)
   Genes: SCAG_RS13815

64. 8-methyl-trans-non-2-enoyl-ACPNAD+ oxidoreductase (A-specific), EC 1.3.1.9
   8-methyl-trans-non-2-enoyl-ACP + H+ + NADH -> 8-methyl-nonanoyl-ACP + NAD+  (cytosol)
   Genes: SCAG_RS12750

65. 8-methyl-nonanoyl-ACPmalonyl-[acyl-carrier-protein] C-acyltransferase (decarboxylating), EC 2.3.1.41
   8-methyl-nonanoyl-ACP + H+ + Malonyl-[acyl-carrier protein] -> 10-methyl-3-oxo-undecanoyl-ACP + acyl carrier protein + CO2  (cytosol)
   Genes: SCAG_RS12615 and SCAG_RS12620

66. 10-methyl-3-oxo-undecanoyl-ACPNADP+ oxidoreductase, EC 1.1.1.100
   10-methyl-3-oxo-undecanoyl-ACP + H+ + NADPH <-> 10-methyl-3-hydroxy-undecanoyl-ACP + NADP+  (cytosol)
   Genes: SCAG_RS13815

67. 2-Methylprop-2-enoyl-CoA (2-Methylbut-2-enoyl-CoA), EC 4.2.1.17
   2-methylcrotonoyl-CoA(4-) + H2O <-> (2S,3S)-3-hydroxy-2-methylbutanoyl-CoA(4-)  (cytosol)
   Genes: SCAG_RS09380

68. 3-hydroxyacyl-CoA dehydrogenase (2-Methylacetoacetyl-CoA), EC 1.1.1.35
   (2S,3S)-3-hydroxy-2-methylbutanoyl-CoA(4-) + NAD+ <-> 2-methylacetoacetyl-CoA(4-) + H+ + NADH  (cytosol)
   Genes: SCAG_RS09380 and (SCAG_RS06800 or SCAG_RS09380)

69. Fatty-Acid- Coenzyme A Ligase (Tetradecanoate), EC 6.2.1.3
   ATP + CoA + tetradecanoate (n-C14:0) -> AMP + Diphosphate + Tetradecanoyl-CoA (n-C14:0CoA)  (cytosol)
   Genes: SCAG_RS10960 or SCAG_RS09390 or SCAG_RS09175

70. C160 Fatty Acid Activation, EC 6.2.1.3
   ATP + CoA + Hexadecanoate (n-C16:0) -> AMP + Palmitoyl-CoA (n-C16:0CoA) + Diphosphate  (cytosol)
   Genes: SCAG_RS09390 or SCAG_RS09175 or SCAG_RS10960

71. Fatty-Acid- Coenzyme A Ligase (Hexadecenoate)
   ATP + CoA + Hexadecenoate (n-C16:1) <-> AMP + Hexadecenoyl-CoA (n-C16:1CoA) + Diphosphate  (cytosol)
   Genes: SCAG_RS09175 or SCAG_RS09390 or SCAG_RS10960

72. C180 Fatty Acid Activation, EC 6.2.1.3
   ATP + CoA + octadecanoate (n-C18:0) -> AMP + Diphosphate + Stearoyl-CoA (n-C18:0CoA)  (cytosol)
   Genes: SCAG_RS10960 or SCAG_RS09175 or SCAG_RS09390

73. C181 Fatty Acid Activation, EC 6.2.1.3
   ATP + CoA + octadecenoate (n-C18:1) -> AMP + Octadecenoyl-CoA (n-C18:1CoA) + Diphosphate  (cytosol)
   Genes: SCAG_RS09175 or SCAG_RS09390 or SCAG_RS10960

74. fatty-acid--CoA ligase (ANTEISO15), EC 6.2.1.3
   ATP + CoA + Fatty acid (Anteiso-C15:0) <-> fa4coa,Anteiso-C15:0 CoA Anteisopentadecanoyl-CoA + AMP + Diphosphate  (cytosol)
   Genes: SCAG_RS09390 or SCAG_RS09175 or SCAG_RS10960

75. fatty-acid--CoA ligase (ANTEISO17), EC 6.2.1.3
   ATP + CoA + Fatty acid (Anteiso-C17:0) <-> fa12coa,Anteiso-C17:0 CoA Anteisoheptadecanoyl-CoA + AMP + Diphosphate  (cytosol)
   Genes: SCAG_RS09390 or SCAG_RS09175 or SCAG_RS10960

76. fatty-acid--CoA ligase (ISO14), EC 6.2.1.3
   ATP + CoA + Fatty acid (Iso-C14:0) <-> AMP + fa1coa,Iso-C14:0 CoA Isotetradecanoyl-CoA + Diphosphate  (cytosol)
   Genes: SCAG_RS10960 or SCAG_RS09175 or SCAG_RS09390

77. fatty-acid--CoA ligase (ISO15), EC 6.2.1.3
   ATP + CoA + Fatty acid (Iso-C15:0) <-> AMP + fa3coa,Iso-C15:0 CoA Isopentadecanoyl-CoA + Diphosphate  (cytosol)
   Genes: SCAG_RS09390 or SCAG_RS09175 or SCAG_RS10960

78. fatty-acid--CoA ligase (ISO16), EC 6.2.1.3
   ATP + CoA + Fatty acid (iso-C16:0) <-> AMP + fa6coa,Iso-C16:0 CoA Isohexadecanoyl-CoA + Diphosphate  (cytosol)
   Genes: SCAG_RS09175 or SCAG_RS09390 or SCAG_RS10960

79. fatty-acid--CoA ligase (ISO17), EC 6.2.1.3
   ATP + CoA + Fatty acid (Iso-C17:0) <-> AMP + fa11coa, Iso-C17:0 CoA Isoheptadecanoyl-CoA + Diphosphate  (cytosol)
   Genes: SCAG_RS09175 or SCAG_RS09390 or SCAG_RS10960

80. 3-hydroxyacyl-CoA dehydrogenase (acetoacetyl-CoA), EC 1.1.1.35
   Acetoacetyl-CoA + H+ + NADH <-> (S)-3-hydroxybutanoyl-CoA(4-) + NAD+  (cytosol)
   Genes: SCAG_RS09380 and (SCAG_RS09380 or SCAG_RS06800)

81. 3-hydroxyacyl-CoA dehydrogenase (3-oxohexanoyl-CoA), EC 1.1.1.35
   3-Oxohexanoyl-CoA + H+ + NADH <-> (S)-3-Hydroxyhexanoyl-CoA + NAD+  (cytosol)
   Genes: (SCAG_RS06800 or SCAG_RS09380) and SCAG_RS09380

82. 3-hydroxyacyl-CoA dehydrogenase (3-oxooctanoyl-CoA), EC 1.1.1.35
   3-Oxooctanoyl-CoA + H+ + NADH <-> (S)-3-Hydroxyoctanoyl-CoA + NAD+  (cytosol)
   Genes: SCAG_RS09380 and (SCAG_RS09380 or SCAG_RS06800)

83. 3-hydroxyacyl-CoA dehydrogenase (3-oxodecanoyl-CoA), EC 1.1.1.35
   3-Oxodecanoyl-CoA + H+ + NADH <-> (S)-3-Hydroxydecanoyl-CoA + NAD+  (cytosol)
   Genes: (SCAG_RS09380 or SCAG_RS06800) and SCAG_RS09380

84. 3-hydroxyacyl-CoA dehydrogenase (3-oxododecanoyl-CoA), EC 1.1.1.35
   3-Oxododecanoyl-CoA + H+ + NADH <-> (S)-3-Hydroxydodecanoyl-CoA + NAD+  (cytosol)
   Genes: SCAG_RS09380 and (SCAG_RS06800 or SCAG_RS09380)

85. 3-hydroxyacyl-CoA dehydrogenase (3-oxotetradecanoyl-CoA), EC 1.1.1.35
   3-Oxotetradecanoyl-CoA + H+ + NADH <-> (S)-3-Hydroxytetradecanoyl-CoA + NAD+  (cytosol)
   Genes: (SCAG_RS09380 or SCAG_RS06800) and SCAG_RS09380

86. 3-hydroxyacyl-CoA dehydrogenase (3-oxohexadecanoyl-CoA), EC 1.1.1.35
   3-oxopalmitoyl-CoA(4-) + H+ + NADH <-> (S)-3-Hydroxyhexadecanoyl-CoA + NAD+  (cytosol)
   Genes: (SCAG_RS06800 or SCAG_RS09380) and SCAG_RS09380

87. 3-hydroxyadipyl-CoA dehydrogenase (NADH), EC 1.1.1.35
   (3S)-3-Hydroxyadipyl-CoA + NAD+ -> H+ + NADH + 3-Oxoadipyl-CoA  (cytosol)
   Genes: SCAG_RS09380 and (SCAG_RS06800 or SCAG_RS09380)

88. beta-ketoacyl-ACP synthase, EC 2.3.1.41
   Acetyl-ACP + H+ + Malonyl-[acyl-carrier protein] -> acyl carrier protein + Acetoacetyl-ACP + CO2  (cytosol)
   Genes: SCAG_RS12620 and SCAG_RS12615

89. 3-oxoacyl-[acyl-carrier-protein] reductase (n-C4:0), EC 1.1.1.100
   Acetoacetyl-ACP + H+ + NADPH <-> (3R)-3-Hydroxyacyl-[acyl-carrier protein] + NADP+  (cytosol)
   Genes: SCAG_RS13815

90. 3-hydroxyacyl-[acyl-carrier-protein] dehydratase (n-C4:0), EC 4.2.1.59
   (3R)-3-Hydroxyacyl-[acyl-carrier protein] -> But-2-enoyl-[acyl-carrier protein] + H2O  (cytosol)

91. enoyl-[acyl-carrier-protein] reductase (NADH) (n-C4:0), EC 1.3.1.9
   But-2-enoyl-[acyl-carrier protein] + H+ + NADH -> Butyryl-ACP (n-C4:0ACP) + NAD+  (cytosol)
   Genes: SCAG_RS12750

92. 3-oxoacyl-[acyl-carrier-protein] synthase (n-C6:0), EC 2.3.1.41
   Butyryl-ACP (n-C4:0ACP) + H+ + Malonyl-[acyl-carrier protein] -> 3-Oxohexanoyl-[acyl-carrier protein] + acyl carrier protein + CO2  (cytosol)
   Genes: SCAG_RS12620 and SCAG_RS12615

93. 3-oxoacyl-[acyl-carrier-protein] reductase (n-C6:0), EC 1.1.1.100
   3-Oxohexanoyl-[acyl-carrier protein] + H+ + NADPH <-> (R)-3-Hydroxyhexanoyl-[acyl-carrier protein] + NADP+  (cytosol)
   Genes: SCAG_RS13815

94. 3-hydroxyacyl-[acyl-carrier-protein] dehydratase (n-C6:0), EC 4.2.1.59
   (R)-3-Hydroxyhexanoyl-[acyl-carrier protein] -> H2O + trans-Hex-2-enoyl-[acyl-carrier protein]  (cytosol)

95. enoyl-[acyl-carrier-protein] reductase (NADH) (n-C6:0), EC 1.3.1.9
   H+ + NADH + trans-Hex-2-enoyl-[acyl-carrier protein] -> Hexanoyl-ACP (n-C6:0ACP) + NAD+  (cytosol)
   Genes: SCAG_RS12750

96. 3-oxoacyl-[acyl-carrier-protein] synthase (n-C8:0), EC 2.3.1.41
   H+ + Hexanoyl-ACP (n-C6:0ACP) + Malonyl-[acyl-carrier protein] -> 3-Oxooctanoyl-[acyl-carrier protein] + acyl carrier protein + CO2  (cytosol)
   Genes: SCAG_RS12620 and SCAG_RS12615

97. 3-oxoacyl-[acyl-carrier-protein] reductase (n-C8:0), EC 1.1.1.100
   3-Oxooctanoyl-[acyl-carrier protein] + H+ + NADPH <-> (R)-3-Hydroxyoctanoyl-[acyl-carrier protein] + NADP+  (cytosol)
   Genes: SCAG_RS13815

98. 3-hydroxyacyl-[acyl-carrier-protein] dehydratase (n-C8:0), EC 4.2.1.59
   (R)-3-Hydroxyoctanoyl-[acyl-carrier protein] -> H2O + trans-Oct-2-enoyl-[acyl-carrier protein]  (cytosol)

99. enoyl-[acyl-carrier-protein] reductase (NADH) (n-C8:0), EC 1.3.1.9
   H+ + NADH + trans-Oct-2-enoyl-[acyl-carrier protein] -> NAD+ + Octanoyl-ACP (n-C8:0ACP)  (cytosol)
   Genes: SCAG_RS12750

100. 3-oxoacyl-[acyl-carrier-protein] synthase (n-C10:0), EC 2.3.1.41
   H+ + Malonyl-[acyl-carrier protein] + Octanoyl-ACP (n-C8:0ACP) -> 3-Oxodecanoyl-[acyl-carrier protein] + acyl carrier protein + CO2  (cytosol)
   Genes: SCAG_RS12615 and SCAG_RS12620

101. 3-oxoacyl-[acyl-carrier-protein] reductase (n-C10:0), EC 1.1.1.100
   3-Oxodecanoyl-[acyl-carrier protein] + H+ + NADPH <-> (R)-3-Hydroxydecanoyl-[acyl-carrier protein] + NADP+  (cytosol)
   Genes: SCAG_RS13815

102. 3-hydroxyacyl-[acyl-carrier-protein] dehydratase (n-C10:0), EC 4.2.1.59
   (R)-3-Hydroxydecanoyl-[acyl-carrier protein] -> H2O + trans-Dec-2-enoyl-[acyl-carrier protein]  (cytosol)

103. enoyl-[acyl-carrier-protein] reductase (NADH) (n-C10:0), EC 1.3.1.9
   H+ + NADH + trans-Dec-2-enoyl-[acyl-carrier protein] -> Decanoyl-ACP (n-C10:0ACP) + NAD+  (cytosol)
   Genes: SCAG_RS12750

104. 3-oxoacyl-[acyl-carrier-protein] synthase (n-C12:0), EC 2.3.1.41
   Decanoyl-ACP (n-C10:0ACP) + H+ + Malonyl-[acyl-carrier protein] -> 3-Oxododecanoyl-[acyl-carrier protein] + acyl carrier protein + CO2  (cytosol)
   Genes: SCAG_RS12620 and SCAG_RS12615

105. 3-oxoacyl-[acyl-carrier-protein] reductase (n-C12:0), EC 1.1.1.100
   3-Oxododecanoyl-[acyl-carrier protein] + H+ + NADPH <-> (R)-3-Hydroxydodecanoyl-[acyl-carrier protein] + NADP+  (cytosol)
   Genes: SCAG_RS13815

106. 3-hydroxyacyl-[acyl-carrier-protein] dehydratase (n-C12:0), EC 4.2.1.59
   (R)-3-Hydroxydodecanoyl-[acyl-carrier protein] -> H2O + trans-Dodec-2-enoyl-[acyl-carrier protein]  (cytosol)

107. enoyl-[acyl-carrier-protein] reductase (NADH) (n-C12:0), EC 1.3.1.9
   H+ + NADH + trans-Dodec-2-enoyl-[acyl-carrier protein] -> Dodecanoyl-ACP (n-C12:0ACP) + NAD+  (cytosol)
   Genes: SCAG_RS12750

108. 3-oxoacyl-[acyl-carrier-protein] synthase (n-C14:0), EC 2.3.1.41
   Dodecanoyl-ACP (n-C12:0ACP) + H+ + Malonyl-[acyl-carrier protein] -> 3-Oxotetradecanoyl-[acyl-carrier protein] + acyl carrier protein + CO2  (cytosol)
   Genes: SCAG_RS12615 and SCAG_RS12620

109. 3-oxoacyl-[acyl-carrier-protein] reductase (n-C14:0), EC 1.1.1.100
   3-Oxotetradecanoyl-[acyl-carrier protein] + H+ + NADPH <-> (R)-3-Hydroxytetradecanoyl-[acyl-carrier protein] + NADP+  (cytosol)
   Genes: SCAG_RS13815

110. 3-hydroxyacyl-[acyl-carrier-protein] dehydratase (n-C14:0), EC 4.2.1.59
   (R)-3-Hydroxytetradecanoyl-[acyl-carrier protein] -> H2O + trans-Tetradec-2-enoyl-[acyl-carrier protein]  (cytosol)

111. enoyl-[acyl-carrier-protein] reductase (NADH) (n-C14:0), EC 1.3.1.9
   H+ + NADH + trans-Tetradec-2-enoyl-[acyl-carrier protein] -> Myristoyl-ACP (n-C14:0ACP) + NAD+  (cytosol)
   Genes: SCAG_RS12750

112. 3-oxoacyl-[acyl-carrier-protein] synthase (n-C16:0), EC 2.3.1.41
   H+ + Malonyl-[acyl-carrier protein] + Myristoyl-ACP (n-C14:0ACP) -> 3-Oxohexadecanoyl-[acyl-carrier protein] + acyl carrier protein + CO2  (cytosol)
   Genes: SCAG_RS12620 and SCAG_RS12615

113. 3-oxoacyl-[acyl-carrier-protein] reductase (n-C16:0), EC 1.1.1.100
   3-Oxohexadecanoyl-[acyl-carrier protein] + H+ + NADPH <-> R-3-hydroxypalmitoyl-[acyl-carrier protein] + NADP+  (cytosol)
   Genes: SCAG_RS13815

114. 3-hydroxyacyl-[acyl-carrier-protein] dehydratase (n-C16:0), EC 4.2.1.59
   R-3-hydroxypalmitoyl-[acyl-carrier protein] -> H2O + trans-Hexadec-2-enoyl-[acyl-carrier protein]  (cytosol)

115. enoyl-[acyl-carrier-protein] reductase (NADH) (n-C16:0), EC 1.3.1.9
   H+ + NADH + trans-Hexadec-2-enoyl-[acyl-carrier protein] -> NAD+ + Palmitoyl-ACP (n-C16:0ACP)  (cytosol)
   Genes: SCAG_RS12750

116. 3-oxoacyl-[acyl-carrier-protein] synthase (n-C18:0), EC 2.3.1.41
   H+ + Malonyl-[acyl-carrier protein] + Palmitoyl-ACP (n-C16:0ACP) -> 3-Oxooctadecanoyl-[acyl-carrier protein] + acyl carrier protein + CO2  (cytosol)
   Genes: SCAG_RS12615 and SCAG_RS12620

117. 3-oxoacyl-[acyl-carrier-protein] reductase (n-C18:0), EC 1.1.1.100
   3-Oxooctadecanoyl-[acyl-carrier protein] + H+ + NADPH <-> (R)-3-Hydroxyoctadecanoyl-[acyl-carrier protein] + NADP+  (cytosol)
   Genes: SCAG_RS13815

118. 3-hydroxyacyl-[acyl-carrier-protein] dehydratase (n-C18:0), EC 4.2.1.59
   (R)-3-Hydroxyoctadecanoyl-[acyl-carrier protein] -> H2O + trans-octadec-2-enoyl-[acyl-carrier protein]  (cytosol)

119. enoyl-[acyl-carrier-protein] reductase (NADH) (n-C18:0), EC 1.3.1.9
   H+ + NADH + trans-octadec-2-enoyl-[acyl-carrier protein] -> NAD+ + Octadecanoyl-ACP (n-C18:0ACP)  (cytosol)
   Genes: SCAG_RS12750

Subsystem: Fatty acid synthesis